SRR9205688.asm1 (Gibbons-Lab/2021_microbiome_course_data): Glycerophospholipid metabolism
Organism: an organism or community that the file does not name
94 reactions and 12 genes.
The model file names no subsystems; reactions are grouped by the subsystem or pathway that their identifiers have in BiGG, VMH, KEGG or MetaCyc, so a group may be only a fragment of its pathway.

reaction | equation | compartment | EC | gene rule | PMID
2 acyl acyl carrier protein glycerophospho glycerol acyltransferase  n C160 | 2-Acyl-sn-glycero-3-phosphoglycerol (n-C16:1) + Cis-hexadec-9-enoyl-[acyl-carrier protein] (n-C16:1) => Acyl carrier protein + Phosphatidylglycerol (dihexadec-9-enoyl, n-C16:1) | cytosol | - | k141_50_20 | -
2 acyl acyl carrier protein glycerophospho glycerol acyltransferase  n C160 | 2-Acyl-sn-glycero-3-phosphoethanolamine (n-C16:1) + Cis-hexadec-9-enoyl-[acyl-carrier protein] (n-C16:1) => Acyl carrier protein + Phosphatidylethanolamine (dihexadec-9enoyl, n-C16:1) | cytosol | - | k141_50_20 | -
2-acyl-glycerophospho-ethanolamine acyltransferase (n-C12:0) | 2-Acyl-sn-glycero-3-phosphoethanolamine (n-C12:0) + ATP + Dodecanoate (n-C12:0) => AMP + Phosphatidylethanolamine (didodecanoyl, n-C12:0) + Diphosphate | cytosol | - | k141_41_32 | -
2-acyl-glycerophospho-ethanolamine acyltransferase (n-C14:0) | 2-Acyl-sn-glycero-3-phosphoethanolamine (n-C14:0) + ATP + Tetradecanoate (n-C14:0) => AMP + Phosphatidylethanolamine (ditetradecanoyl, n-C14:0) + Diphosphate | cytosol | - | k141_41_32 | -
2-acyl-glycerophospho-ethanolamine acyltransferase (n-C16:0) | 2-Acyl-sn-glycero-3-phosphoethanolamine (n-C16:0) + ATP + Hexadecanoate (n-C16:0) => AMP + Phosphatidylethanolamine (dihexadecanoyl, n-C16:0) + Diphosphate | cytosol | 2.3.1.40 | k141_41_32 | -
2-acyl-glycerophospho-ethanolamine acyltransferase (n-C16:1) | 2-Acyl-sn-glycero-3-phosphoethanolamine (n-C16:1) + ATP + Hexadecenoate (n-C16:1) => AMP + Phosphatidylethanolamine (dihexadec-9enoyl, n-C16:1) + Diphosphate | cytosol | - | k141_41_32 | -
2-acyl-glycerophospho-ethanolamine acyltransferase (n-C18:0) | 2-Acyl-sn-glycero-3-phosphoethanolamine (n-C18:0) + ATP + Octadecanoate (n-C18:0) => AMP + Phosphatidylethanolamine (dioctadecanoyl, n-C18:0) + Diphosphate | cytosol | 2.3.1.40 | k141_41_32 | -
2-acyl-glycerophospho-ethanolamine acyltransferase (n-C18:1) | 2-Acyl-sn-glycero-3-phosphoethanolamine (n-C18:1) + ATP + Octadecenoate (n-C18:1) => AMP + Phosphatidylethanolamine (dioctadec-11-enoyl, n-C18:1) + Diphosphate | cytosol | - | k141_41_32 | -
2-acyl-glycerophospho-glycerol acyltransferase (n-C12:0) | 2-Acyl-sn-glycero-3-phosphoglycerol (n-C12:0) + ATP + Dodecanoate (n-C12:0) => AMP + Phosphatidylglycerol (didodecanoyl, n-C12:0) + Diphosphate | cytosol | - | k141_41_32 | -
2-acyl-glycerophospho-glycerol acyltransferase (n-C16:0) | 2-Acyl-sn-glycero-3-phosphoglycerol (n-C16:0) + ATP + Hexadecanoate (n-C16:0) => AMP + Phosphatidylglycerol (dihexadecanoyl, n-C16:0) + Diphosphate | cytosol | - | k141_41_32 | -
Cardiolipin synthase (n-C16:0) | 2 Phosphatidylglycerol (dihexadecanoyl, n-C16:0) <=> Cardiolipin (tetrahexadecanoyl, n-C16:0) + Glycerol | cytosol | - | k141_46_115 | -
CLS | CDP-1,2-dihexadecanoylglycerol + Phosphatidylglycerol (dihexadecanoyl, n-C16:0) <=> Cardiolipin (tetrahexadecanoyl, n-C16:0) + CMP + H+ | cytosol | - | - | -
2-acyl-glycerophospho-glycerol acyltransferase (n-C16:1) | 2-Acyl-sn-glycero-3-phosphoglycerol (n-C16:1) + ATP + Hexadecenoate (n-C16:1) => AMP + Phosphatidylglycerol (dihexadec-9-enoyl, n-C16:1) + Diphosphate | cytosol | - | k141_41_32 | -
2-acyl-glycerophospho-glycerol acyltransferase (n-C18:0) | 2-Acyl-sn-glycero-3-phosphoglycerol (n-C18:0) + ATP + Octadecanoate (n-C18:0) => AMP + Phosphatidylglycerol (dioctadecanoyl, n-C18:0) + Diphosphate | cytosol | - | k141_41_32 | -
2-acyl-glycerophospho-glycerol acyltransferase (n-C18:1) | 2-Acyl-sn-glycero-3-phosphoglycerol (n-C18:1) + ATP + Octadecenoate (n-C18:1) => AMP + Phosphatidylglycerol (dioctadec-11-enoyl, n-C18:1) + Diphosphate | cytosol | - | k141_41_32 | -
Acyl-(acyl carrier protein):phosphate acyltransferase (C12:0) | Dodecanoyl-ACP (n-C12:0ACP) + H+ + Phosphate => Acyl carrier protein + Dodecanoly-phosphate (n-C12:0) | cytosol | - | k141_23_497 or (k141_11_9 and k141_23_497) | -
Acyl-phosphate:glycerol-3-phosphate acyltransferase (C12:0) | Dodecanoly-phosphate (n-C12:0) + Glycerol 3-phosphate => 1-dodecanoyl-sn-glycerol 3-phosphate + H+ + Phosphate | cytosol | - | k141_66_27 | -
1-tetradecanoyl-sn-glycerol 3-phosphate O-acyltransferase (n-C12:0) | 1-dodecanoyl-sn-glycerol 3-phosphate + Dodecanoyl-ACP (n-C12:0ACP) => Acyl carrier protein + 1,2-didodecanoyl-sn-glycerol 3-phosphate | cytosol | 2.3.1.51 | k141_44_177 | -
CDP-diacylglycerol synthetase (n-C12:0) | CTP + H+ + 1,2-didodecanoyl-sn-glycerol 3-phosphate => CDP-1,2-didodecanoylglycerol + Diphosphate | cytosol | 2.7.7.41 | k141_12_79 | -
Phosphatidylglycerol synthase (n-C12:0) | CDP-1,2-didodecanoylglycerol + Glycerol 3-phosphate => CMP + H+ + Phosphatidylglycerophosphate (didodecanoyl, n-C12:0) | cytosol | 2.7.8.5 | - | -
Acyl-(acyl carrier protein):phosphate acyltransferase (C14:1) | H+ + Phosphate + Cis-tetradec-7-enoyl-[acyl-carrier protein] (n-C14:1) => Acyl carrier protein + Tetradecanoyl-phosphate (n-C14:1) | cytosol | - | k141_23_497 or (k141_11_9 and k141_23_497) | -
Acyl-phosphate:glycerol-3-phosphate acyltransferase (C14:1) | Glycerol 3-phosphate + Tetradecanoyl-phosphate (n-C14:1) => 1-tetradec-7-enoyl-sn-glycerol 3-phosphate + H+ + Phosphate | cytosol | - | k141_66_27 | -
1-tetradec-7-enoyl-sn-glycerol 3-phosphate O-acyltransferase (n-C14:1) | 1-tetradec-7-enoyl-sn-glycerol 3-phosphate + Cis-tetradec-7-enoyl-[acyl-carrier protein] (n-C14:1) => Acyl carrier protein + 1,2-ditetradec-7-enoyl-sn-glycerol 3-phosphate | cytosol | 2.3.1.51 | k141_44_177 | -
CDP-diacylglycerol synthetase (n-C14:1) | CTP + H+ + 1,2-ditetradec-7-enoyl-sn-glycerol 3-phosphate => CDP-1,2-ditetradec-7-enoylglycerol + Diphosphate | cytosol | 2.7.7.41 | k141_12_79 | -
Phosphatidylglycerol synthase (n-C14:1) | CDP-1,2-ditetradec-7-enoylglycerol + Glycerol 3-phosphate => CMP + H+ + Phosphatidylglycerophosphate (ditetradec-7-enoyl, n-C14:1) | cytosol | - | - | -
Acyl-(acyl carrier protein):phosphate acyltransferase (C16:1) | H+ + Cis-hexadec-9-enoyl-[acyl-carrier protein] (n-C16:1) + Phosphate => Acyl carrier protein + Hexadecanoyl-phosphate (n-C16:1) | cytosol | - | k141_23_497 or (k141_11_9 and k141_23_497) | -
Acyl-phosphate:glycerol-3-phosphate acyltransferase (C16:1) | Glycerol 3-phosphate + Hexadecanoyl-phosphate (n-C16:1) => 1-hexadec-9-enoyl-sn-glycerol 3-phosphate + H+ + Phosphate | cytosol | - | k141_66_27 | -
1-hexadec-7-enoyl-sn-glycerol 3-phosphate O-acyltransferase (n-C16:1) | 1-hexadec-9-enoyl-sn-glycerol 3-phosphate + Cis-hexadec-9-enoyl-[acyl-carrier protein] (n-C16:1) => Acyl carrier protein + 1,2-dihexadec-9-enoyl-sn-glycerol 3-phosphate | cytosol | 2.3.1.51 | k141_44_177 | -
CDP-diacylglycerol synthetase (n-C16:1) | CTP + H+ + 1,2-dihexadec-9-enoyl-sn-glycerol 3-phosphate => CDP-1,2-dihexadec-9-enoylglycerol + Diphosphate | cytosol | 2.7.7.41 | k141_12_79 | -
Phosphatidylglycerol synthase (n-C16:1) | CDP-1,2-dihexadec-9-enoylglycerol + Glycerol 3-phosphate => CMP + H+ + Phosphatidylglycerophosphate (dihexadec-9-enoyl, n-C16:1) | cytosol | 2.7.8.5 | - | -
Diacylglycerol kinase (n-C14:0) | 1,2-Diacyl-sn-glycerol (ditetradecanoyl, n-C14:0) + ATP => ADP + H+ + 1,2-ditetradecanoyl-sn-glycerol 3-phosphate | cytosol | - | - | -
CDP-diacylglycerol synthetase (n-C14:0) | CTP + H+ + 1,2-ditetradecanoyl-sn-glycerol 3-phosphate => CDP-1,2-ditetradecanoylglycerol + Diphosphate | cytosol | 2.7.7.41 | k141_12_79 | -
Phosphatidylglycerol synthase (n-C14:0) | CDP-1,2-ditetradecanoylglycerol + Glycerol 3-phosphate => CMP + H+ + Phosphatidylglycerophosphate (ditetradecanoyl, n-C14:0) | cytosol | - | - | -
Phosphatidylglycerol phosphate phosphatase (n-C14:0) | H2O + Phosphatidylglycerophosphate (ditetradecanoyl, n-C14:0) => Phosphatidylglycerol (ditetradecanoyl, n-C14:0) + Phosphate | cytosol | - | - | -
Diacylglycerol kinase (n-C16:0) | 1,2-Diacyl-sn-glycerol (dihexadecanoyl, n-C16:0) + ATP => ADP + H+ + 1,2-dihexadecanoyl-sn-glycerol 3-phosphate | cytosol | 2.7.1.107 | k141_66_12 | -
CDP-diacylglycerol synthetase (n-C16:0) | CTP + H+ + 1,2-dihexadecanoyl-sn-glycerol 3-phosphate => CDP-1,2-dihexadecanoylglycerol + Diphosphate | cytosol | 2.7.7.41 | k141_12_79 | -
Phosphatidylglycerol synthase (n-C16:0) | CDP-1,2-dihexadecanoylglycerol + Glycerol 3-phosphate => CMP + H+ + Phosphatidylglycerophosphate (dihexadecanoyl, n-C16:0) | cytosol | 2.7.8.5 | - | -
Diacylglycerol kinase (n-C18:0) | 1,2-Diacyl-sn-glycerol (dioctadecanoyl, n-C18:0) + ATP => ADP + H+ + 1,2-dioctadecanoyl-sn-glycerol 3-phosphate | cytosol | - | - | -
CDP-diacylglycerol synthetase (n-C18:0) | CTP + H+ + 1,2-dioctadecanoyl-sn-glycerol 3-phosphate => CDP-1,2-dioctadecanoylglycerol + Diphosphate | cytosol | 2.7.7.41 | k141_12_79 | -
Phosphatidylglycerol synthase (n-C18:0) | CDP-1,2-dioctadecanoylglycerol + Glycerol 3-phosphate => CMP + H+ + Phosphatidylglycerophosphate (dioctadecanoyl, n-C18:0) | cytosol | 2.7.8.5 | - | -
Diacylglycerol kinase (n-C18:1) | 1,2-Diacyl-sn-glycerol (dioctadec-11-enoyl, n-C18:1) + ATP => ADP + H+ + 1,2-dioctadec-11-enoyl-sn-glycerol 3-phosphate | cytosol | - | - | -
CDP-diacylglycerol synthetase (n-C18:1) | CTP + H+ + 1,2-dioctadec-11-enoyl-sn-glycerol 3-phosphate => CDP-1,2-dioctadec-11-enoylglycerol + Diphosphate | cytosol | 2.7.7.41 | k141_12_79 | -
Phosphatidylglycerol synthase (n-C18:1) | CDP-1,2-dioctadec-11-enoylglycerol + Glycerol 3-phosphate => CMP + H+ + Phosphatidylglycerophosphate (dioctadec-11-enoyl, n-C18:1) | cytosol | 2.7.8.5 | - | -
Lysophospholipase L2 (2-acylglycerophosphotidate, n-C14:1) | 2-tetradec-7-enoyl-sn-glycerol 3-phosphate + H2O => Glycerol 3-phosphate + 2 H+ + Tetradecenoate (n-C14:1) | cytosol | 3.1.1.5 | - | -
Glycerol-3-phosphate acyltransferase (C12:0) | Dodecanoyl-ACP (n-C12:0ACP) + Glycerol 3-phosphate => 1-dodecanoyl-sn-glycerol 3-phosphate + Acyl carrier protein | cytosol | 2.3.1.15 | k141_11_9 or k141_23_497 | -
Glycerol-3-phosphate acyltransferase (C14:1) | Glycerol 3-phosphate + Cis-tetradec-7-enoyl-[acyl-carrier protein] (n-C14:1) => 1-tetradec-7-enoyl-sn-glycerol 3-phosphate + Acyl carrier protein | cytosol | 2.3.1.15 | k141_11_9 | -
Glycerol-3-phosphate acyltransferase (C16:1) | Glycerol 3-phosphate + Cis-hexadec-9-enoyl-[acyl-carrier protein] (n-C16:1) => 1-hexadec-9-enoyl-sn-glycerol 3-phosphate + Acyl carrier protein | cytosol | 2.3.1.15 | k141_11_9 or k141_23_497 or k141_66_27 | -
Glycerol 3 phosphate dehydrogenase  NAD | Dihydroxyacetone phosphate + H+ + NADH <=> Glycerol 3-phosphate + NAD+ | cytosol | 1.1.1.8, 1.1.1.94 | k141_37_6 | -
Glycerol 3 phosphate dehydrogenase  menaquinone 7 | Glycerol 3-phosphate + Menaquinone 7 => Dihydroxyacetone phosphate + Menaquinol 7 | cytosol | - | k141_12_10 | -
2-acyl-glycerophospho-ethanolamine acyltransferase (n-C14:1) | 2-Acyl-sn-glycero-3-phosphoethanolamine (n-C14:1) + ATP + Tetradecenoate (n-C14:1) => AMP + Phosphatidylethanolamine (ditetradec-7-enoyl, n-C14:1) + Diphosphate | cytosol | - | k141_41_32 | -
2-acyl-glycerophospho-glycerol acyltransferase (n-C14:1) | 2-Acyl-sn-glycero-3-phosphoglycerol (n-C14:1) + ATP + Tetradecenoate (n-C14:1) => AMP + Phosphatidylglycerol (ditetradec-7-enoyl, n-C14:1) + Diphosphate | cytosol | - | k141_41_32 | -
Phosphatidylglycerol phosphate phosphatase (periplasm, n-C14:0) | H2O + Phosphatidylglycerophosphate (didodecanoyl, n-C12:0) => Phosphatidylglycerol (didodecanoyl, n-C12:0) + Phosphate | periplasm | 3.1.3.27 | - | -
Cardiolipin synthase (periplasmic, n-C12:0) | 2 Phosphatidylglycerol (didodecanoyl, n-C12:0) <=> Cardiolipin (tetradodecanoyl, n-C12:0) + Glycerol | periplasm | - | k141_23_396 or k141_46_115 | -
Cardiolipin hydrolase (periplasm, n-C12:0) | Cardiolipin (tetradodecanoyl, n-C12:0) + H2O => H+ + 1,2-didodecanoyl-sn-glycerol 3-phosphate + Phosphatidylglycerol (didodecanoyl, n-C12:0) | periplasm | - | - | -
Phospholipase A2 (phosphatidate, n-C12:0) (periplasm) | H2O + 1,2-didodecanoyl-sn-glycerol 3-phosphate => 1-dodecanoyl-sn-glycerol 3-phosphate + Dodecanoate (n-C12:0) + H+ | periplasm | 3.1.1.4 | - | -
Lysophospholipase L1 (2-acylglycerophosphotidate, n-C12:0) (periplasm) | 1-dodecanoyl-sn-glycerol 3-phosphate + H2O => Dodecanoate (n-C12:0) + Glycerol 3-phosphate + H+ | periplasm | 3.1.1.5 | - | -
Phospholipase A1 (phosphatidylglycerol, n-C12:0) (periplasm) | H2O + Phosphatidylglycerol (didodecanoyl, n-C12:0) => 2-Acyl-sn-glycero-3-phosphoglycerol (n-C12:0) + Dodecanoate (n-C12:0) + H+ | periplasm | - | - | -
Cardiolipin synthase (periplasmic, n-C14:0) | 2 Phosphatidylglycerol (ditetradecanoyl, n-C14:0) <=> Cardiolipin (tetratetradecanoyl, n-C14:0) + Glycerol | periplasm | - | k141_23_396 or k141_46_115 | -
Cardiolipin hydrolase (periplasm, n-C14:0) | Cardiolipin (tetratetradecanoyl, n-C14:0) + H2O => H+ + 1,2-ditetradecanoyl-sn-glycerol 3-phosphate + Phosphatidylglycerol (ditetradecanoyl, n-C14:0) | periplasm | - | - | -
Phosphatidate phosphatase (periplasmic, n-C14:0) | H2O + 1,2-ditetradecanoyl-sn-glycerol 3-phosphate => 1,2-Diacyl-sn-glycerol (ditetradecanoyl, n-C14:0) + Phosphate | periplasm | - | - | -
Cardiolipin synthase (periplasmic, n-C14:1) | 2 Phosphatidylglycerol (ditetradec-7-enoyl, n-C14:1) <=> Cardiolipin (tetratetradec-7-enoyl, n-C14:1) + Glycerol | periplasm | - | k141_23_396 or k141_46_115 | -
Cardiolipin hydrolase (periplasm, n-C14:1) | Cardiolipin (tetratetradec-7-enoyl, n-C14:1) + H2O => H+ + 1,2-ditetradec-7-enoyl-sn-glycerol 3-phosphate + Phosphatidylglycerol (ditetradec-7-enoyl, n-C14:1) | periplasm | - | - | -
Phospholipase A1 (phosphatidate, n-C14:1) (periplasm) | H2O + 1,2-ditetradec-7-enoyl-sn-glycerol 3-phosphate => 2-tetradec-7-enoyl-sn-glycerol 3-phosphate + Tetradecenoate (n-C14:1) | periplasm | 3.1.1.32 | - | -
Phospholipase A1 (phosphatidylglycerol, n-C14:1) (periplasm) | H2O + Phosphatidylglycerol (ditetradec-7-enoyl, n-C14:1) => 2-Acyl-sn-glycero-3-phosphoglycerol (n-C14:1) + H+ + Tetradecenoate (n-C14:1) | periplasm | - | - | -
Cardiolipin synthase (periplasmic, n-C16:0) | 2 Phosphatidylglycerol (dihexadecanoyl, n-C16:0) <=> Cardiolipin (tetrahexadecanoyl, n-C16:0) + Glycerol | periplasm | - | k141_23_396 or k141_46_115 | -
Cardiolipin hydrolase (periplasm, n-C16:0) | Cardiolipin (tetrahexadecanoyl, n-C16:0) + H2O => H+ + 1,2-dihexadecanoyl-sn-glycerol 3-phosphate + Phosphatidylglycerol (dihexadecanoyl, n-C16:0) | periplasm | - | - | -
Phosphatidate phosphatase (periplasmic, n-C16:0) | H2O + 1,2-dihexadecanoyl-sn-glycerol 3-phosphate => 1,2-Diacyl-sn-glycerol (dihexadecanoyl, n-C16:0) + Phosphate | periplasm | 3.1.3.4 | - | -
Phospholipase A1 (phosphatidylglycerol, n-C16:0) (periplasm) | H2O + Phosphatidylglycerol (dihexadecanoyl, n-C16:0) => 2-Acyl-sn-glycero-3-phosphoglycerol (n-C16:0) + H+ + Hexadecanoate (n-C16:0) | periplasm | - | - | -
Cardiolipin synthase (periplasmic, n-C16:1) | 2 Phosphatidylglycerol (dihexadec-9-enoyl, n-C16:1) <=> Cardiolipin (tetrahexadec-9-enoyl, n-C16:1) + Glycerol | periplasm | - | k141_23_396 or k141_46_115 | -
Cardiolipin hydrolase (periplasm, n-C16:1) | Cardiolipin (tetrahexadec-9-enoyl, n-C16:1) + H2O => H+ + 1,2-dihexadec-9-enoyl-sn-glycerol 3-phosphate + Phosphatidylglycerol (dihexadec-9-enoyl, n-C16:1) | periplasm | - | - | -
Phospholipase A2 (phosphatidate, n-C16:1) (periplasm) | H2O + 1,2-dihexadec-9-enoyl-sn-glycerol 3-phosphate => 1-hexadec-9-enoyl-sn-glycerol 3-phosphate + H+ + Hexadecenoate (n-C16:1) | periplasm | - | - | -
Lysophospholipase L1 (2-acylglycerophosphotidate, n-C16:1) (periplasm) | 1-hexadec-9-enoyl-sn-glycerol 3-phosphate + H2O => Glycerol 3-phosphate + H+ + Hexadecenoate (n-C16:1) | periplasm | - | - | -
Phospholipase A1 (phosphatidylglycerol, n-C16:1) (periplasm) | H2O + Phosphatidylglycerol (dihexadec-9-enoyl, n-C16:1) => 2-Acyl-sn-glycero-3-phosphoglycerol (n-C16:1) + H+ + Hexadecenoate (n-C16:1) | periplasm | - | - | -
Cardiolipin synthase (periplasmic, n-C18:0) | 2 Phosphatidylglycerol (dioctadecanoyl, n-C18:0) <=> Cardiolipin (tetraoctadecanoyl, n-C18:0) + Glycerol | periplasm | - | k141_23_396 or k141_46_115 | -
Cardiolipin hydrolase (periplasm, n-C18:0) | Cardiolipin (tetraoctadecanoyl, n-C18:0) + H2O => H+ + 1,2-dioctadecanoyl-sn-glycerol 3-phosphate + Phosphatidylglycerol (dioctadecanoyl, n-C18:0) | periplasm | - | - | -
Phosphatidate phosphatase (periplasmic, n-C18:0) | H2O + 1,2-dioctadecanoyl-sn-glycerol 3-phosphate => 1,2-Diacyl-sn-glycerol (dioctadecanoyl, n-C18:0) + Phosphate | periplasm | - | - | -
Phospholipase A1 (phosphatidylglycerol, n-C18:0) (periplasm) | H2O + Phosphatidylglycerol (dioctadecanoyl, n-C18:0) => 2-Acyl-sn-glycero-3-phosphoglycerol (n-C18:0) + H+ + Octadecanoate (n-C18:0) | periplasm | - | - | -
Cardiolipin synthase (periplasmic, n-C18:1) | 2 Phosphatidylglycerol (dioctadec-11-enoyl, n-C18:1) <=> Cardiolipin (tetraoctadec-11-enoyl, n-C18:1) + Glycerol | periplasm | - | k141_23_396 or k141_46_115 | -
Cardiolipin hydrolase (periplasm, n-C18:1) | Cardiolipin (tetraoctadec-11-enoyl, n-C18:1) + H2O => H+ + 1,2-dioctadec-11-enoyl-sn-glycerol 3-phosphate + Phosphatidylglycerol (dioctadec-11-enoyl, n-C18:1) | periplasm | - | - | -
Phosphatidate phosphatase (periplasmic, n-C18:1) | H2O + 1,2-dioctadec-11-enoyl-sn-glycerol 3-phosphate => 1,2-Diacyl-sn-glycerol (dioctadec-11-enoyl, n-C18:1) + Phosphate | periplasm | - | - | -
Phospholipase A1 (phosphatidylglycerol, n-C18:1) (periplasm) | H2O + Phosphatidylglycerol (dioctadec-11-enoyl, n-C18:1) => 2-Acyl-sn-glycero-3-phosphoglycerol (n-C18:1) + H+ + Octadecenoate (n-C18:1) | periplasm | - | - | -
Phosphatidylglycerol phosphate phosphatase (periplasm, n-C14:0) | H2O + Phosphatidylglycerophosphate (ditetradecanoyl, n-C14:0) => Phosphatidylglycerol (ditetradecanoyl, n-C14:0) + Phosphate | periplasm | - | - | -
Phosphatidylglycerol phosphate phosphatase (periplasm, n-C14:1) | H2O + Phosphatidylglycerophosphate (ditetradec-7-enoyl, n-C14:1) => Phosphatidylglycerol (ditetradec-7-enoyl, n-C14:1) + Phosphate | periplasm | - | - | -
Phosphatidylglycerol phosphate phosphatase (periplasm, n-C16:0) | H2O + Phosphatidylglycerophosphate (dihexadecanoyl, n-C16:0) => Phosphatidylglycerol (dihexadecanoyl, n-C16:0) + Phosphate | periplasm | 3.1.3.27 | - | -
Phosphatidylglycerol phosphate phosphatase (periplasm, n-C16:1) | H2O + Phosphatidylglycerophosphate (dihexadec-9-enoyl, n-C16:1) => Phosphatidylglycerol (dihexadec-9-enoyl, n-C16:1) + Phosphate | periplasm | 3.1.3.27 | - | -
Phosphatidylglycerol phosphate phosphatase (periplasm, n-C18:0) | H2O + Phosphatidylglycerophosphate (dioctadecanoyl, n-C18:0) => Phosphatidylglycerol (dioctadecanoyl, n-C18:0) + Phosphate | periplasm | 3.1.3.27 | - | -
Phosphatidylglycerol phosphate phosphatase (periplasm, n-C18:1) | H2O + Phosphatidylglycerophosphate (dioctadec-11-enoyl, n-C18:1) => Phosphatidylglycerol (dioctadec-11-enoyl, n-C18:1) + Phosphate | periplasm | 3.1.3.27 | - | -
Phospholipase A1 (phosphatidylethanolamine, n-C12:0) (periplasm) | H2O + Phosphatidylethanolamine (didodecanoyl, n-C12:0) => 2-Acyl-sn-glycero-3-phosphoethanolamine (n-C12:0) + Dodecanoate (n-C12:0) + H+ | periplasm | - | - | -
Phospholipase A1 (phosphatidylethanolamine, n-C14:0) (periplasm) | H2O + Phosphatidylethanolamine (ditetradecanoyl, n-C14:0) => 2-Acyl-sn-glycero-3-phosphoethanolamine (n-C14:0) + H+ + Tetradecanoate (n-C14:0) | periplasm | - | - | -
Phospholipase A1 (phosphatidylethanolamine, n-C14:1) (periplasm) | H2O + Phosphatidylethanolamine (ditetradec-7-enoyl, n-C14:1) => 2-Acyl-sn-glycero-3-phosphoethanolamine (n-C14:1) + H+ + Tetradecenoate (n-C14:1) | periplasm | - | - | -
Phospholipase A1 (phosphatidylethanolamine, n-C16:0) (periplasm) | H2O + Phosphatidylethanolamine (dihexadecanoyl, n-C16:0) => 2-Acyl-sn-glycero-3-phosphoethanolamine (n-C16:0) + H+ + Hexadecanoate (n-C16:0) | periplasm | 3.1.1.32 | - | -
Phospholipase A1 (phosphatidylethanolamine, n-C16:1) (periplasm) | H2O + Phosphatidylethanolamine (dihexadec-9enoyl, n-C16:1) => 2-Acyl-sn-glycero-3-phosphoethanolamine (n-C16:1) + H+ + Hexadecenoate (n-C16:1) | periplasm | - | - | -
Phospholipase A1 (phosphatidylethanolamine, n-C18:0) (periplasm) | H2O + Phosphatidylethanolamine (dioctadecanoyl, n-C18:0) => 2-Acyl-sn-glycero-3-phosphoethanolamine (n-C18:0) + H+ + Octadecanoate (n-C18:0) | periplasm | 3.1.1.32 | - | -
Phospholipase A1 (phosphatidylethanolamine, n-C18:1) (periplasm) | H2O + Phosphatidylethanolamine (dioctadec-11-enoyl, n-C18:1) => 2-Acyl-sn-glycero-3-phosphoethanolamine (n-C18:1) + H+ + Octadecenoate (n-C18:1) | periplasm | - | - | -

Genes: k141_50_20, k141_41_32, k141_23_497, k141_11_9, k141_44_177, k141_66_27, k141_23_396, k141_46_115, k141_66_12, k141_12_79, k141_37_6, k141_12_10